Oxidative Phosphorylation in an organism or community that the file does not name
Subsystem of P3_A8 (Mvgnu/glyclact), a genome-scale metabolic model of an organism or community that the file does not name. It holds 17 reactions and 29 genes.
The model file names no subsystems; reactions are grouped by the subsystem or pathway that their identifiers have in BiGG, VMH, KEGG or MetaCyc, so a group may be only a fragment of its pathway.

reaction | equation | compartment | EC | gene rule | PMID
Calcium transport via ABC system | ATP [cytosol] + Calcium [extracellular space] + H2O [cytosol] → ADP [cytosol] + Calcium [cytosol] + H+ [cytosol] + Phosphate [cytosol] | several | 3.6.3.8 | LAMEPOGC_04079 | -
Cytochrome oxidase bo3 (ubiquinol-8: 4 protons) (periplasm) | 4 H+ [cytosol] + 0.5 O2 [cytosol] + Ubiquinol-8 [cytosol] → H2O [cytosol] + 4 H+ [periplasm] + Ubiquinone-8 [cytosol] | several | - | (LAMEPOGC_04171 and LAMEPOGC_04173) or (LAMEPOGC_04170 and LAMEPOGC_04171 and LAMEPOGC_04173) | -
Glucose dehydrogenase (ubiquinone-8 as acceptor) (periplasm) | D-Glucose [periplasm] + H2O [periplasm] + Ubiquinone-8 [cytosol] → D-Gluconate [periplasm] + H+ [periplasm] + Ubiquinol-8 [cytosol] | several | - | LAMEPOGC_04849 | -
L-Lactate dehydrogenase (ubiquinone) | L-Lactate + Ubiquinone-8 → Pyruvate + Ubiquinol-8 | cytosol | 1.1.2.3 | LAMEPOGC_03534 and LAMEPOGC_03535 and LAMEPOGC_03536 | -
Pyruvate oxidase | H2O + Pyruvate + Ubiquinone-8 → Acetate + CO2 + Ubiquinol-8 | cytosol | - | LAMEPOGC_01189 | -
NADH dehydrogenase (ubiquinone-8 ) | H+ + NADH + Ubiquinone-8 → NAD+ + Ubiquinol-8 | cytosol | - | LAMEPOGC_05028 | -
NADPH Quinone Reductase (Ubiquinone-8) | H+ + NADPH + Ubiquinone-8 → NADP+ + Ubiquinol-8 | cytosol | - | LAMEPOGC_02661 or LAMEPOGC_05028 | -
Nitrite Reductase (NADH) | 5 H+ + 3 NADH + Nitrite → 2 H2O + 3 NAD+ + Ammonium | cytosol | 1.7.1.15, 1.7.1.4 | LAMEPOGC_01289 or (LAMEPOGC_01289 and LAMEPOGC_02305) or (LAMEPOGC_03093 and LAMEPOGC_03094) | -
Polyphosphate kinase | ATP + Phosphate → ADP + Diphosphate | cytosol | - | LAMEPOGC_02738 | -
Polyphosphate kinase | ATP + Diphosphate → ADP + Inorganic triphosphate | cytosol | - | LAMEPOGC_02738 | -
Quinol monooxygenase (Ubiquinol-8) | 2 O2 + Ubiquinol-8 → 2 H+ + 2 Superoxide anion + Ubiquinone-8 | cytosol | - | - | -
Thioredoxin reductase (NADPH) | H+ + NADPH + Oxidized thioredoxin → NADP+ + Reduced thioredoxin | cytosol | 1.6.4.5, 1.8.1.9 | LAMEPOGC_01971 or LAMEPOGC_02715 or LAMEPOGC_02743 or LAMEPOGC_03397 or LAMEPOGC_03500 or LAMEPOGC_04158 or LAMEPOGC_04159 or LAMEPOGC_04192 or LAMEPOGC_04515 or LAMEPOGC_04965 or LAMEPOGC_05437 or LAMEPOGC_06072 or (LAMEPOGC_01971 and LAMEPOGC_04159) | -
Crotonobetainyl-CoA: carnitine CoA transferase | L-Carnitine + Crotonobetainyl-CoA ⇌ L-Carnitinyl-CoA + Crotonobetaine | cytosol | 2.8.3.21 | - | -
Carnityl-CoA dehydratse | L-Carnitinyl-CoA ⇌ Crotonobetainyl-CoA + H2O | cytosol | 4.2.1.149 | - | -
Cytochrome oxidase bd (menaquinol-8: 2 protons) (periplasm) | 2 H+ [cytosol] + Menaquinol 8 [cytosol] + 0.5 O2 [cytosol] → H2O [cytosol] + 2 H+ [periplasm] + Menaquinone 8 [cytosol] | several | - | LAMEPOGC_02109 | -
L-Lactate dehydrogenase (menaquinone) | L-Lactate + Menaquinone 8 → Menaquinol 8 + Pyruvate | cytosol | 1.1.2.3 | LAMEPOGC_03534 and LAMEPOGC_03535 and LAMEPOGC_03536 | -
Trithionate Reductase | Menaquinol 8 [cytosol] + Trithionate [periplasm] → 4 H+ [cytosol] + Menaquinone 8 [cytosol] + Sulfite [periplasm] + Thiosulfate [periplasm] | several | - | - | -

Genes: LAMEPOGC_04079, LAMEPOGC_02109, LAMEPOGC_04171, LAMEPOGC_04173, LAMEPOGC_04170, LAMEPOGC_04849, LAMEPOGC_03534, LAMEPOGC_03535, LAMEPOGC_03536, LAMEPOGC_05028, LAMEPOGC_02661, LAMEPOGC_01289, LAMEPOGC_02305, LAMEPOGC_03093, LAMEPOGC_03094, LAMEPOGC_01189, LAMEPOGC_02738, LAMEPOGC_01971, LAMEPOGC_02715, LAMEPOGC_02743, LAMEPOGC_03397, LAMEPOGC_03500, LAMEPOGC_04158, LAMEPOGC_04159, LAMEPOGC_04192, LAMEPOGC_04515, LAMEPOGC_04965, LAMEPOGC_05437, LAMEPOGC_06072